Peptidoglycan biosynthesis in an organism or community that the file does not name
Subsystem of Pseudomonas_E_iridis_S35_bc30_testmultiplegenomes (TheMEMOLab/SalmonMicrobialGenomeAtlas_SMGA), a genome-scale metabolic model of an organism or community that the file does not name. It holds 7 reactions and 6 genes.
The model file names no subsystems; reactions are grouped by the subsystem or pathway that their identifiers have in BiGG, VMH, KEGG or MetaCyc, so a group may be only a fragment of its pathway.

reaction | equation | compartment | EC | gene rule | PMID
UDP N acetylmuramoyl L alanyl D glutamyl L lysine alanyl D alanine | ATP + D-Alanyl-D-alanine + UDP-N-acetylmuramoyl-L-alanyl-gamma-D-glutamyl-L-lysine -> H+ + ADP + Phosphate + UDP-N-acetylmuramoyl-L-alanyl-gamma-D-glutamyl-L-lysyl-D-alanyl-D-alanine | cytosol | 6.3.2.10 | Pseudomonas_E_iridis_S35_bc30__testmultiplegenomes.RAST.CDS.811 | -
UDPMurAcoyl L Ala D gamma Glu L Lys D Ala D Ala undecaprenyl phosphate phospho N acetylmuramoyl pentapeptide transferase | UDP-N-acetylmuramoyl-L-alanyl-gamma-D-glutamyl-L-lysyl-D-alanyl-D-alanine + Undecaprenyl phosphate <-> UMP + Undecaprenyl-diphospho-N-acetylmuramoyl-L-alanyl-gamma-D-glutamyl-L-lysyl-D-alanyl-D-alanine | cytosol | 2.7.8.13 | Pseudomonas_E_iridis_S35_bc30__testmultiplegenomes.RAST.CDS.812 | -
UDP N acetyl D glucosamine N acetyl alpha D muramyloyl L Ala gamma D Glu L Lys D Ala D Ala diphosphoundecaprenol 4 beta N acetylglucosaminlytransferase | UDP-N-acetyl-D-glucosamine + Undecaprenyl-diphospho-N-acetylmuramoyl-L-alanyl-gamma-D-glutamyl-L-lysyl-D-alanyl-D-alanine <-> UDP + Undecaprenyl-diphospho-N-acetylmuramoyl-(N-acetylglucosamine)-L-alanyl-gamma-D-glutamyl-L-lysyl-D-alanyl-D-alanine | cytosol | 2.4.1.227 | Pseudomonas_E_iridis_S35_bc30__testmultiplegenomes.RAST.CDS.815 | -
Undecaprenyl diphospho N acetylmuramoyl N acetylglucosamine L alanyl gamma D glutamyl L lysyl D alanyl D alanine ammonia ligase ADP forming | ATP + Ammonium + Undecaprenyl-diphospho-N-acetylmuramoyl-(N-acetylglucosamine)-L-alanyl-gamma-D-glutamyl-L-lysyl-D-alanyl-D-alanine -> H+ + ADP + Phosphate + Undecaprenyl-diphospho-N-acetylmuramoyl-(N-acetylglucosamine)-L-alanyl-D-isoglutaminyl-L-lysyl-D-alanyl-D-alanine | cytosol | 6.3.5.- | Pseudomonas_E_iridis_S35_bc30__testmultiplegenomes.RAST.CDS.5181 | -
UDP N acetylmuramoyl L alanyl gamma D glutamyl meso 2 6 diaminopimeloyl D alanyl D alanine undecaprenyl phosphate phospho N acetylmuramoyl pentapeptide transferase | UDP-N-acetylmuramoyl-L-alanyl-D-glutamyl-meso-2,6-diaminopimeloyl-D-alanyl-D-alanine + Undecaprenyl phosphate <-> UMP + Undecaprenyl-diphospho-N-acetylmuramoyl-L-alanyl-D-glutamyl-meso-2,6-diaminopimeloyl-D-alanyl-D-alanine | cytosol | 2.7.8.13 | Pseudomonas_E_iridis_S35_bc30__testmultiplegenomes.RAST.CDS.812 | -
UDP N acetyl D glucosamine undecaprenyl diphospho N acetylmuramoyl L alanyl gamma D glutamyl meso 2 6 diaminopimeloyl D alanyl D alanine 4 beta N acetylglucosaminlytransferase | UDP-N-acetyl-D-glucosamine + Undecaprenyl-diphospho-N-acetylmuramoyl-L-alanyl-D-glutamyl-meso-2,6-diaminopimeloyl-D-alanyl-D-alanine <-> UDP + Undecaprenyl-diphospho-N-acetylmuramoyl-(N-acetylglucosamine)-L-ala-D-glu-meso-2,6-diaminopimeloyl-D-ala-D-ala | cytosol | 2.4.1.227 | Pseudomonas_E_iridis_S35_bc30__testmultiplegenomes.RAST.CDS.815 | -
undecaprenyl diphosphate phosphohydrolase | H2O + Undecaprenyl diphosphate -> 2 H+ + Phosphate + Undecaprenyl phosphate | cytosol | 3.6.1.27 | Pseudomonas_E_iridis_S35_bc30__testmultiplegenomes.RAST.CDS.2742 or Pseudomonas_E_iridis_S35_bc30__testmultiplegenomes.RAST.CDS.1713 | -